Cardiolipin Biosynthesis CL(12:0/a-21:0/a-21:0/i-24:0) (SMP0266993)

Organism: Mus musculus
Category: Metabolite Pathway / Metabolic

Description:
Cardiolipin (CL) is an important component of the inner mitochondrial membrane where it constitutes about 20% of the total lipid composition. It is essential for the optimal function of numerous enzymes that are involved in mitochondrial energy metabolism (Wikipedia). Cardiolipin biosynthesis occurs mainly in the mitochondria, but there also exists an alternative synthesis route for CDP-diacylglycerol that takes place in the endoplasmic reticulum. This second route may supplement this pathway. All membrane-localized enzymes are coloured dark green in the image. First, dihydroxyacetone phosphate (or glycerone phosphate) from glycolysis is used by the cytosolic enzyme glycerol-3-phosphate dehydrogenase [NAD(+)] to synthesize sn-glycerol 3-phosphate. Second, the mitochondrial outer membrane enzyme glycerol-3-phosphate acyltransferase esterifies an acyl-group to the sn-1 position of sn-glycerol 3-phosphate to form 1-acyl-sn-glycerol 3-phosphate (lysophosphatidic acid or LPA). Third, the enzyme 1-acyl-sn-glycerol-3-phosphate acyltransferase converts LPA into phosphatidic acid (PA or 1,2-diacyl-sn-glycerol 3-phosphate) by esterifying an acyl-group to the sn-2 position of the glycerol backbone. PA is then transferred to the inner mitochondrial membrane to continue cardiolipin synthesis. Fourth, magnesium-dependent phosphatidate cytidylyltransferase catalyzes the conversion of PA into CDP-diacylglycerol. Fifth, CDP-diacylglycerol--glycerol-3-phosphate 3-phosphatidyltransferase synthesizes phosphatidylglycerophosphate (PGP). Sixth, phosphatidylglycerophosphatase and protein-tyrosine phosphatase dephosphorylates PGP to form phosphatidylglycerol (PG). Last, cardiolipin synthase catalyzes the synthesis of cardiolipin by transferring a phosphatidyl group from a second CDP-diacylglycerol to PG. It requires a divalent metal cation cofactor.

References:
PMID 3027100, PMID 3755721, PMID 3015943, PMID 1721057, PMID 16682971, PMID 16141072